A KEGG organism pathway
Organism: Methanothermobacter sp. THM-2 (Prokaryotes > Archaea > Methanobacteriota > Methanothermobacter)
Genes are placed on KEGG's reference pathway by orthology. The organism may not use every step.
Only part of this genome's gene assignments is listed here.

Genes
  rplJ (FZP68_03450): large subunit ribosomal protein L10e [K02866]
  rpl12p (FZP68_06000): large subunit ribosomal protein L12 [K02869]
  FZP68_07350: 50S ribosomal protein L13 [K02871]
  FZP68_07220: 50S ribosomal protein L14 [K02874]
  FZP68_07280: 50S ribosomal protein L15 [K02876]
  FZP68_02385: 50S ribosomal protein L21e [K02889]
  rplV (FZP68_07190): large subunit ribosomal protein L22 [K02890]
  rplX (FZP68_07225): large subunit ribosomal protein L24 [K02895]
  rpmC (FZP68_07200): large subunit ribosomal protein L29 [K02904]
  rpl3p (FZP68_07165): large subunit ribosomal protein L3 [K02906]
  rpmD (FZP68_07275): large subunit ribosomal protein L30 [K02907]
  FZP68_07255: 50S ribosomal protein L32e [K02912]
  rpl37A (FZP68_01210): large subunit ribosomal protein L37Ae [K02921]
  FZP68_05300: 50S ribosomal protein L37e [K02922]
  FZP68_04870: 50S ribosomal protein L40e [K02927]
  FZP68_08220: 50S ribosomal protein L7ae [K02936]
  FZP68_03740: 30S ribosomal protein S12 [K02950]
  FZP68_01905: 30S ribosomal protein S15 [K02956]
  rpsS (FZP68_07185): small subunit ribosomal protein S19 [K02965]
  FZP68_05715: 30S ribosomal protein S19e [K02966]
  FZP68_08285: 30S ribosomal protein S27ae [K02977]
  FZP68_08225: 30S ribosomal protein S28e [K02979]
  FZP68_05605: 30S ribosomal protein S3ae [K02984]
  rpsD (FZP68_07330): small subunit ribosomal protein S4 [K02986]
  FZP68_07230: 30S ribosomal protein S4e [K02987]
  rpsE (FZP68_07270): small subunit ribosomal protein S5 [K02988]
  rpsG (FZP68_03735): small subunit ribosomal protein S7 [K02992]
  FZP68_07245: 30S ribosomal protein S8 [K02994]
  FZP68_07980: 30S ribosomal protein S8e [K02995]
  FZP68_07355: 30S ribosomal protein S9 [K02996]

Name of this pathway: Ribosome - Methanothermobacter sp. THM-2
KEGG pathway metj03010
Class: Genetic Information Processing > Translation
